Organism: Homo sapiens
Category: Metabolite Pathway / Metabolic

Summary:
A triglyceride (TG, triacylglycerol, TAG, or triacylglyceride) is an ester derived from glycerol and three fatty acids. Triglycerides are the main constituents of body fat in humans and other animals, as well as vegetable fat. They are also present in the blood to enable the bidirectional transference of adipose fat and blood glucose from the liver, and are a major component of human skin oils. (Wikipedia) De novo biosynthesis of triglycerides is also known as the phosphatidic acid pathway, and it is mainly associated with the liver and adipose tissue. All membrane-localized enzymes are coloured dark green in the image. First, dihydroxyacetone phosphate (or glycerone phosphate) from glycolysis is used by the cytosolic enzyme glycerol-3-phosphate dehydrogenase [NAD(+)] to synthesize sn-glycerol 3-phosphate. Second, the mitochondrial outer membrane enzyme glycerol-3-phosphate acyltransferase esterifies an acyl-group to the sn-1 position of sn-glycerol 3-phosphate to form 1-acyl-sn-glycerol 3-phosphate (lysophosphatidic acid or LPA). The next three steps are localized to the endoplasmic reticulum membrane. The enzyme 1-acyl-sn-glycerol-3-phosphate acyltransferase converts LPA into phosphatidic acid (1,2-diacyl-sn-glycerol 3-phosphate) by esterifying an acyl-group to the sn-2 position of the glycerol backbone. Next, magnesium-dependent phosphatidate phosphatase catalyzes the conversion of phosphatidic acid into diacylglycerol. Last, the enzyme diacylglycerol O-acyltransferase synthesizes triacylglycerol from diacylglycerol and a fatty acyl-CoA.

Proteins:
Glycerol-3-phosphate acyltransferase 1, mitochondrial (GPAM, Q9HCL2); Glycerol-3-phosphate dehydrogenase [NAD(+)], cytoplasmic (GPD1, P21695); 1-acyl-sn-glycerol-3-phosphate acyltransferase alpha (AGPAT1, Q99943); Diacylglycerol O-acyltransferase 1 (DGAT1, O75907); Phosphatidate phosphatase LPIN1 (LPIN1, Q14693)

Metabolites:
Coenzyme A; DG(21:0/i-12:0/0:0); Dihydroxyacetone phosphate; Glycerol 3-phosphate; Heneicosanoyl-CoA; Hydrogen Ion; Isododecanoyl-CoA; Isotetradecanoyl-CoA; LPA(21:0/0:0); NAD; NADH; PA(21:0/i-12:0); Phosphate; TG(21:0/i-12:0/i-14:0); Water

Steps:
1. NADH + Dihydroxyacetone phosphate + Hydrogen Ion => NAD + Glycerol 3-phosphate; enzyme: Glycerol-3-phosphate dehydrogenase [NAD(+)], cytoplasmic (GPD1)
2. Heneicosanoyl-CoA + Glycerol 3-phosphate => Coenzyme A + LPA(21:0/0:0); enzyme: Glycerol-3-phosphate acyltransferase 1, mitochondrial (GPAM)
3. LPA(21:0/0:0) + Isododecanoyl-CoA => Coenzyme A + PA(21:0/i-12:0); enzyme: 1-acyl-sn-glycerol-3-phosphate acyltransferase alpha (AGPAT1)
4. PA(21:0/i-12:0) + Water => Phosphate + DG(21:0/i-12:0/0:0); enzyme: Phosphatidate phosphatase LPIN1 (LPIN1)
5. Isotetradecanoyl-CoA + DG(21:0/i-12:0/0:0) => Coenzyme A + TG(21:0/i-12:0/i-14:0); enzyme: Diacylglycerol O-acyltransferase 1 (DGAT1)

Linked pathways:
Glycolysis via Dihydroxyacetone phosphate

References:
PMID 18238778, PMID 21873652, PMID 16214399, PMID 8944226, PMID 24549054, PMID 7772607, PMID 14702039, PMID 17974005

Pathway: De Novo Triacylglycerol Biosynthesis TG(21:0/i-12:0/i-14:0) (SMP0035682, PW036584)